Tyrosine metabolism in Francisella tularensis subsp. tularensis SCHU S4
Subsystem of 177416.18 (emmamglass/PATHGENN), a genome-scale metabolic model of Francisella tularensis subsp. tularensis SCHU S4. It holds 4 reactions and 5 genes.
The model file names no subsystems; reactions are grouped by the subsystem or pathway that their identifiers have in BiGG, VMH, KEGG or MetaCyc, so a group may be only a fragment of its pathway.
The model names genes by KEGG entries, such as ftq:RO31_1018. These are probably homologs, not this organism's own genes.

1. 3,4-Dihydroxyphenylglycolaldehyde Reductase, EC 1.1.1.1
   3,4-Dihydroxymandelaldehyde + NADH + H+ <-> 3,4-Dihydroxyphenylethyleneglycol + NAD  (cytosol)
   Genes: ftq:RO31_1018 or ftm:FTM_0472

2. Gentisate:oxygen 1,2-oxidoreductase (decyclizing), EC 1.13.11.4
   Gentisate + O2 -> Maleylpyruvate + H+  (cytosol)
   Genes: are:AL755_09490

3. 3-Fumarylpyruvate Fumarylhydrolase, EC 3.7.1.-, 3.7.1.20, 3.7.1.5
   3-Fumarylpyruvate + H2O -> Pyruvate + H+ + Fumarate  (cytosol)
   Genes: aswu:HUW51_13045

4. 5-Carboxymethyl-2-Hydroxymuconate Delta2,Delta4-2-Oxo,Delta3-Isomerase, EC 5.3.3.10
   5-Carboxymethyl-2-hydroxymuconate <-> 5-Carboxy-2-oxohept-3-enedioate  (cytosol)
   Genes: nba:CUN60_02350